# Nicotinate and nicotinamide metabolism - Ehrlichia chaffeensis Heartland
KEGG pathway echa00760
Organism: Ehrlichia chaffeensis Heartland (Prokaryotes > Bacteria > Alphaproteobacteria > Ehrlichia)
The steps and any description are KEGG's general ones. This genome's genes are matched to them by orthology.
Class: Metabolism > Metabolism of cofactors and vitamins

NAD biosynthesis, aspartate => quinolinate => NAD (module M00115, partly present):
1) L-Aspartate => Iminoaspartate. Reaction R00481 or R07410 or R07407. No gene is listed for this step.
2) Iminoaspartate => Quinolinate. Quinolinate + 2 H2O + Orthophosphate <=> Iminoaspartate + Glycerone phosphate (R04292, EC 2.5.1.72). Catalysed by quinolinate synthase: nadA (ECHHL_1022).
3) Quinolinate => Nicotinate D-ribonucleotide. Nicotinate D-ribonucleotide + Diphosphate + CO2 <=> Quinolinate + 5-Phospho-alpha-D-ribose 1-diphosphate (R03348, EC 2.4.2.19). Catalysed by nicotinate-nucleotide pyrophosphorylase (carboxylating): nadC (ECHHL_0005).
4) Nicotinate D-ribonucleotide <=> Deamino-NAD+. ATP + Nicotinate D-ribonucleotide <=> Diphosphate + Deamino-NAD+ (R03005, EC 2.7.7.18). Catalysed by nicotinate-nucleotide adenylyltransferase: ECHHL_0716.
5) Deamino-NAD+ => NAD+. ATP + Deamino-NAD+ + Ammonia <=> AMP + Diphosphate + NAD+ (R00189, EC 6.3.1.5). Catalysed by NAD+ synthase: nadE (ECHHL_0729).

Further reactions:
Nicotinate D-ribonucleotide => Nicotinate D-ribonucleoside. Nicotinate D-ribonucleotide + H2O <=> Nicotinate D-ribonucleoside + Orthophosphate (R03346, EC 3.1.3.5). Catalysed by 5'/3'-nucleotidase: surE (ECHHL_0701).
Nicotinamide D-ribonucleotide <=> NAD+. ATP + Nicotinamide D-ribonucleotide <=> Diphosphate + NAD+ (R00137, EC 2.7.7.18). Catalysed by nicotinate-nucleotide adenylyltransferase: ECHHL_0716.
NAD+ => NADP+. ATP + NAD+ <=> ADP + NADP+ (R00104, EC 2.7.1.23). Catalysed by NAD+ kinase: ECHHL_0190.
Nicotinamide D-ribonucleotide => Nicotinate D-ribonucleotide. Nicotinamide D-ribonucleotide + H2O <=> Nicotinate D-ribonucleotide + Ammonia (R02322, EC 3.5.1.42). Catalysed by nicotinamide-nucleotide amidase: ECHHL_0027.
Nicotinamide D-ribonucleotide => Nicotinamide-beta-riboside. Nicotinamide D-ribonucleotide + H2O <=> Nicotinamide-beta-riboside + Orthophosphate (R02323, EC 3.1.3.5). Catalysed by 5'/3'-nucleotidase: surE.
